One subsystem of filtered-Reactions.tbl (DriesClose/Validation-PaRMMoSaHN), a genome-scale metabolic model of an organism or community that the file does not name: 3 reactions and 1 gene.

1. S-Adenosyl-L-methionine:caffeoyl-CoA 3-O-methyltransferase, EC 2.1.1.104
   S-Adenosyl-L-methionine + Caffeoyl-CoA <=> H+ + S-Adenosyl-homocysteine + Feruloyl-CoA  (cytosol)
   Genes: MAHDIM_09730

2. S-adenosyl-L-methionine:caffeoyl-CoA 3-O-methyltransferase, EC 2.1.1.104
   S-Adenosyl-L-methionine + 5-Hydroxyferuloyl-CoA <=> 2 H+ + S-Adenosyl-homocysteine + Sinapoyl-CoA  (cytosol)
   Genes: MAHDIM_09730

3. Ferulate:CoA ligase (AMP-forming), EC 6.2.1.34
   ATP + CoA + Ferulate => PPi + H+ + AMP + Feruloyl-CoA  (cytosol)

Subsystem: curcuminoid biosynthesis